One subsystem of SRR9206083.asm1 (Gibbons-Lab/2021_microbiome_course_data), a genome-scale metabolic model of an organism or community that the file does not name: 3 reactions and 2 genes.
The model file names no subsystems; reactions are grouped by the subsystem or pathway that their identifiers have in BiGG, VMH, KEGG or MetaCyc, so a group may be only a fragment of its pathway.

reaction | equation | compartment | EC | gene rule | PMID
Branched-chain-amino-acid transaminase | (S)-3-Methyl-2-oxopentanoate + L-Glutamate ⇌ 2-Oxoglutarate + L-Isoleucine | cytosol | - | k141_8_59 | -
OIVD2E | (S)-3-Methyl-2-oxopentanoate + Coenzyme A + 4 H+ + Nicotinamide adenine dinucleotide → CO2 + 2-methylbutanoyl-CoA + Nicotinamide adenine dinucleotide - reduced | cytosol | - | - | -
VOR2bE | 3-Methyl-2-oxobutanoate + Coenzyme A + Oxidized ferredoxin → CO2 + Reduced ferredoxin + H+ + Isobutyryl-CoA | cytosol | - | k141_26_49 | -

Genes: k141_8_59, k141_26_49

Subsystem: Stickland Reaction